AGORA2 Escherichia coli BCE034 MS 14: Thiamine metabolism
Organism: Escherichia coli BCE034 MS 14
15 reactions and 22 genes.

reaction | equation | compartment | EC | gene rule | PMID
AHMMPS: 4-amino-5-hydroxymethyl-2-methylpyrimidine synthetase | 5-amino-1-(5-phospho-D-ribosyl)imidazole + H2O → 4-Amino-5-hydroxymethyl-2-methylpyrimidine + glycolaldehyde + 0.5 O2 + phosphate | cytosol | - | ECBCE034MS14_RS02350 | -
HMPK1: hydroxymethylpyrimidine kinase (ATP) | 4-Amino-5-hydroxymethyl-2-methylpyrimidine + ATP → 4-Amino-2-methyl-5-phosphomethylpyrimidine + ADP + H+ | cytosol | 2.7.1.49 | ECBCE034MS14_RS12520 | -
PMPK: phosphomethylpyrimidine kinase | 4-Amino-2-methyl-5-phosphomethylpyrimidine + ATP → 2-Methyl-4-amino-5-hydroxymethylpyrimidine diphosphate + ADP | cytosol | 2.7.4.7 | 1116118.3.2668_18.peg | -
TMPPP: thiamine-phosphate diphosphorylase | 2-Methyl-4-amino-5-hydroxymethylpyrimidine diphosphate + 4-Methyl-5-(2-phosphoethyl)-thiazole + H+ → Diphosphate + Thiamin monophosphate | cytosol | 2.5.1.3 | ECBCE034MS14_RS02355 | -
THMP: Thiamin Phosphatase | H2O + Thiamin monophosphate → phosphate + Thiamin | cytosol | 3.1.3.1, 3.1.3.100, 3.1.3.2 | WP_001299673.1 | -
TMK: thiamine kinase | ATP + Thiamin → ADP + H+ + Thiamin monophosphate | cytosol | 2.7.1.89 | WP_024181729.1 or ECBCE034MS14_RS0125570 | -
TMPK: thiamine-phosphate kinase | ATP + Thiamin monophosphate → ADP + Thiamine diphosphate | cytosol | 2.7.4.16 | ECBCE034MS14_RS21630 | -
TMPPP_1: Thiamine-phosphate diphosphorylase | 2-Methyl-4-amino-5-hydroxymethylpyrimidine diphosphate + 4-Methyl-5-[2-(phosphonooxy)ethyl]-1,3-thiazole-2-carboxylate + 2 H+ ⇌ CO2 + Diphosphate + Thiamin monophosphate | cytosol | - | 1116118.3.4848_5.peg | -
TMN: thiaminase | H2O + Thiamin → 4-Amino-5-hydroxymethyl-2-methylpyrimidine + 4-Methyl-5-(2-hydroxyethyl)-thiazole + H+ | cytosol | 3.5.99.2 | WP_001695529.1 or WP_000766897.1 or ECBCE034MS14_RS20470 | -
HETZK: hydroxyethylthiazole kinase | 4-Methyl-5-(2-hydroxyethyl)-thiazole + ATP → 4-Methyl-5-(2-phosphoethyl)-thiazole + ADP + H+ | cytosol | 2.7.1.50 | WP_001195588.1 or ECBCE034MS14_RS12515 | -
AMPMS2: 4-amino-2-methyl-5-phosphomethylpyrimidine synthetase | 5-amino-1-(5-phospho-D-ribosyl)imidazole + H2O + NAD+ → 4-Amino-2-methyl-5-phosphomethylpyrimidine + 2 Formate + 3 H+ + NADH | cytosol | - | - | -
AMPMS3: 4-amino-2-methyl-5-phosphomethylpyrimidine synthetase | 5-amino-1-(5-phospho-D-ribosyl)imidazole + S-Adenosyl-L-methionine → 4-Amino-2-methyl-5-phosphomethylpyrimidine + carbon monoxide + 5-Deoxyadenosine + Formate + 2 H+ + L-methionine | cytosol | - | 1116118.3.4849_16.peg | -
THII: tRNA uracil 4-sulfurtransferase | Adenylyl-[ThiS protein] + S-sulfanylcysteine-[IscS protein] + NADPH ⇌ AMP + HS-[IscS protein] + NADP+ + Thiocarboxy-[ThiS protein] | cytosol | - | 1116118.3.679_21.peg | -
DXYTST: Thiazole synthase | 1-deoxy-D-xylulose 5-phosphate + Iminoglycine + Thiocarboxy-[ThiS protein] ⇌ 2-[(2R,5Z)-2-Carboxy-4-methylthiazol-5(2H)-ylidene]ethyl phosphate + 2 H2O + H+ + [ThiS protein] | cytosol | - | 1116118.3.4845.peg | -
THZPSN: thiazole phosphate synthesis | ATP + L-cysteine + 1-deoxy-D-xylulose 5-phosphate + L-tyrosine → 4-Hydroxy-benzyl alcohol + 4-Methyl-5-(2-phosphoethyl)-thiazole + L-alanine + AMP + CO2 + H2O + H+ + Diphosphate | cytosol | - | ECBCE034MS14_RS02360 and unknown genes and WP_001387955.1 and ECBCE034MS14_RS02370 and (ECBCE034MS14_RS02365 or WP_001166230.1) | -